Organism: Mus musculus
Category: Metabolic
Propagated by homology from PW020274

Summary
A triglyceride (TG, triacylglycerol, TAG, or triacylglyceride) is an ester derived from glycerol and three fatty acids. Triglycerides are the main constituents of body fat in humans and other animals, as well as vegetable fat. They are also present in the blood to enable the bidirectional transference of adipose fat and blood glucose from the liver, and are a major component of human skin oils. (Wikipedia) De novo biosynthesis of triglycerides is also known as the phosphatidic acid pathway, and it is mainly associated with the liver and adipose tissue. All membrane-localized enzymes are coloured dark green in the image. First, dihydroxyacetone phosphate (or glycerone phosphate) from glycolysis is used by the cytosolic enzyme glycerol-3-phosphate dehydrogenase [NAD(+)] to synthesize sn-glycerol 3-phosphate. Second, the mitochondrial outer membrane enzyme glycerol-3-phosphate acyltransferase esterifies an acyl-group to the sn-1 position of sn-glycerol 3-phosphate to form 1-acyl-sn-glycerol 3-phosphate (lysophosphatidic acid or LPA). The next three steps are localized to the endoplasmic reticulum membrane. The enzyme 1-acyl-sn-glycerol-3-phosphate acyltransferase converts LPA into phosphatidic acid (1,2-diacyl-sn-glycerol 3-phosphate) by esterifying an acyl-group to the sn-2 position of the glycerol backbone. Next, magnesium-dependent phosphatidate phosphatase catalyzes the conversion of phosphatidic acid into diacylglycerol. Last, the enzyme diacylglycerol O-acyltransferase synthesizes triacylglycerol from diacylglycerol and a fatty acyl-CoA.

Reactions among these elements
1. Dihydroxyacetone phosphate + NADH => Glycerol 3-phosphate + NAD; catalysed by Glycerol-3-phosphate dehydrogenase [NAD(+)], cytoplasmic (Gpd1)
2. Eicosanoyl-CoA + Glycerol 3-phosphate => Coenzyme A + LysoPA(20:0/0:0); catalysed by Glycerol-3-phosphate acyltransferase (Gpam)
3. LysoPA(20:0/0:0) + Eicosatetraenoyl-CoA => Coenzyme A + PA(20:0/20:4(8Z,11Z,14Z,17Z)); catalysed by 1-Acyl-sn-glycerol-3-phosphate acyltransferase (Agpat2)
4. PA(20:0/20:4(8Z,11Z,14Z,17Z)) + Water => DG(20:0/20:4(8Z,11Z,14Z,17Z)/0:0) + Phosphate; catalysed by Phosphatidate phosphatase (Lpin1)
5. DG(20:0/20:4(8Z,11Z,14Z,17Z)/0:0) + Arachidonyl-CoA => TG(20:0/20:4(8Z,11Z,14Z,17Z)/20:4(5Z,8Z,11Z,14Z)) + Coenzyme A; catalysed by Diacylglycerol O-acyltransferase

Proteins
Glycerol-3-phosphate dehydrogenase [NAD(+)], cytoplasmic (Gpd1, P13707)

Metabolites
Arachidonyl-CoA; Coenzyme A; DG(20:0/20:4(8Z,11Z,14Z,17Z)/0:0); Dihydroxyacetone phosphate; Eicosanoyl-CoA; Eicosatetraenoyl-CoA; Glycerol 3-phosphate; Hydrogen Ion; LysoPA(20:0/0:0); NAD; NADH; PA(20:0/20:4(8Z,11Z,14Z,17Z)); Phosphate; TG(20:0/20:4(8Z,11Z,14Z,17Z)/20:4(5Z,8Z,11Z,14Z)); Water

Pathway: De Novo Triacylglycerol Biosynthesis TG(20:0/20:4(8Z,11Z,14Z,17Z)/20:4(5Z,8Z,11Z,14Z)) (PW135493)